Cysteine Metabolism in an organism or community that the file does not name
Subsystem of SRR9205994.asm1 (Gibbons-Lab/2021_microbiome_course_data), a genome-scale metabolic model of an organism or community that the file does not name. It holds 17 reactions and 17 genes.
The model file names no subsystems; reactions are grouped by the subsystem or pathway that their identifiers have in BiGG, VMH, KEGG or MetaCyc, so a group may be only a fragment of its pathway.

reaction | equation | compartment | EC | gene rule | PMID
3-sulfino-alanine transaminase (irreversible) | 3-Sulfino-L-alanine + 2-Oxoglutarate + H+ <=> 3-Sulfinopyruvate + L-Glutamate | cytosol | 2.6.1.1 | k141_111_136 or k141_98_48 | -
Alanyl aminopeptidase (cys-gly) | Cys Gly + H2O => L-Cysteine + Glycine | cytosol | 3.4.11.1, 3.4.11.2, 3.4.11.23, 3.4.13.-, 3.4.13.18 | k141_32_45 | -
Cysteine Desulfhydrase | L-Cysteine + H2O => Hydrogen sulfide + Ammonium + Pyruvate | cytosol | 4.4.1.1, 4.4.1.28, 4.4.1.8 | k141_37_222 or k141_98_262 or k141_98_276 or k141_98_75 | -
Cysteine synthase | O-Acetyl-L-serine + Hydrogen sulfide => Acetate + L-Cysteine + H+ | cytosol | 2.5.1.47, 2.5.1.65 | k141_94_75 or k141_98_276 or k141_98_277 | -
Cysteine desulfurase | L-Cysteine <=> L-Alanine + Sulfur | cytosol | - | k141_3_123 | -
Cysteine transaminase | 2-Oxoglutarate + L-Cysteine => L-Glutamate + Mercaptopyruvate | cytosol | 2.6.1.1, 2.6.1.3 | k141_111_136 or k141_98_48 | -
3-mercaptopyruvate sulfurtransferase | Hydrogen cyanide + Mercaptopyruvate => H+ + Pyruvate + Thiocyanate | cytosol | 2.8.1.2 | - | -
Cysteine synthase | O-Acetyl-L-serine + Hydrogen sulfide => Acetate + L-Cysteine + H+ | cytosol | 2.5.1.47, 2.5.1.65 | k141_98_277 | -
ASPA2 | 3-Sulfino-L-alanine + 2-Oxoglutarate + H+ => 3-Sulfinopyruvate + L-Glutamate | cytosol | - | k141_111_136 | -
Sulfate adenyltransferase | ATP + GTP + H2O + Sulfate => Adenosine 5'-phosphosulfate + GDP + Phosphate + Diphosphate | cytosol | 2.7.7.4 | k141_94_77 and k141_94_78 | -
Adenylyl-sulfate kinase | Adenosine 5'-phosphosulfate + ATP => ADP + H+ + 3'-Phosphoadenylyl sulfate | cytosol | 2.7.1.25 | k141_94_78 or (k141_94_77 and k141_94_78) | -
Phosphoadenylyl-sulfate reductase (thioredoxin) | 3'-Phosphoadenylyl sulfate + Reduced thioredoxin => 2 H+ + Adenosine 3',5'-bisphosphate + Sulfite + Oxidized thioredoxin | cytosol | 1.8.4.8 | k141_37_121 or k141_94_76 or (k141_37_121 and k141_94_76) | -
Sulfite reductase (NADPH2) | 5 H+ + 3 NADPH + Sulfite => 3 H2O + Hydrogen sulfide + 3 NADP+ | cytosol | 1.8.1.2 | k141_37_38 or k141_94_82 or (k141_37_38 and k141_94_82) | -
Serine O-acetyltransferase | Acetyl-CoA + L-Serine <=> O-Acetyl-L-serine + CoA | cytosol | 2.3.1.30 | k141_3_65 | -
Cysteine synthase  Thiosulfate | O-Acetyl-L-serine + Reduced thioredoxin + Thiosulfate => Acetate + L-Cysteine + H+ + Sulfite + Oxidized thioredoxin | cytosol | 2.5.1.47, 2.5.1.49, 4.2.99.8 | k141_98_276 or k141_98_277 | -
O-acetyl-L-serine sulfhydrylase | O-Acetyl-L-serine + Thiosulfate => Acetate + S-Sulfo-L-cysteine | cytosol | 2.5.1.47 | k141_37_222 or k141_98_277 | -
S-sulfo-L-cysteine sulfite lyase | 2 Reduced glutathione + S-Sulfo-L-cysteine => L-Cysteine + Oxidized glutathione + H+ + Sulfite | cytosol | - | - | -